Heme synthesis in Fusobacterium nucleatum subsp. nucleatum ATCC 25586
Subsystem of AGORA 1.03 Fusobacterium nucleatum subsp. nucleatum ATCC 25586, a genome-scale metabolic model of Fusobacterium nucleatum subsp. nucleatum ATCC 25586. It holds 5 reactions and 5 genes.

- Coproporphyrinogen III + 2 H+ + O2 -> 2 CO2 + 2 H2O + Protoporphyrinogen IX in the cytosol. Coproporphyrinogen Oxidase (O2 Required) (EC 1.3.3.3), encoded by g.191.peg.636.
- L-Glutamate 1-semialdehyde <-> 5-Amino-4-oxopentanoate in the cytosol. glutamate-1-semialdehyde aminotransferase (EC 5.4.3.8), encoded by g.191.peg.284.
- 2 5-Amino-4-oxopentanoate -> 2 H2O + H+ + Porphobilinogen in the cytosol. Porphobilinogen Synthase (EC 4.2.1.24), encoded by g.191.peg.750.
- H2O + 4 Porphobilinogen -> Hydroxymethylbilane + 4 Ammonium in the cytosol. Hydroxymethylbilane Synthase (EC 2.5.1.61, 4.3.1.8), encoded by g.191.peg.43.
- Hydroxymethylbilane -> H2O + Uroporphyrinogen III in the cytosol. Uroporphyrinogen-Iii Synthase (EC 4.2.1.75), encoded by g.191.peg.513.

Genes: g.191.peg.636, g.191.peg.284, g.191.peg.43, g.191.peg.750, g.191.peg.513